One subsystem of bin.5.orig (franciscozorrilla/metaGEM), a genome-scale metabolic model of an organism or community that the file does not name: 3 reactions and 2 genes.
The model file names no subsystems; reactions are grouped by the subsystem or pathway that their identifiers have in BiGG, VMH, KEGG or MetaCyc, so a group may be only a fragment of its pathway.

1. Arabinose reductase, EC 1.1.1.2, 1.1.1.21
   L-Arabinose + H+ + NADPH <-> NADP+ + L Arabinitol  (cytosol)
   Genes: NODE_1477_length_2728_cov_1_745230

2. Inositol catabolic reactions  lumped
   ATP + 2-Inosose -> ADP + Dihydroxyacetone phosphate + 2 H+ + Malonate semialdehyde  (cytosol)
   Genes: NODE_5505_length_1223_cov_3_384418

3. Methyl cis aconitase
   2-Methylcitrate <-> Methylisocitrate  (cytosol)

Genes: NODE_1477_length_2728_cov_1_745230, NODE_5505_length_1223_cov_3_384418

Subsystem: Carbohydrates and related molecules